# Biosynthesis of secondary metabolites - Paenibacillus sp. FSL P4-0081 (part 3 of 3)
KEGG pathway paen01110
Organism: Paenibacillus sp. FSL P4-0081 (Prokaryotes > Bacteria > Bacilli > Paenibacillus)
Genes are placed on KEGG's reference pathway by orthology. The organism may not use every step.

Further reactions
- sn-Glycerol 3-phosphate <=> 1-Acyl-sn-glycerol 3-phosphate. Acyl phosphate + sn-Glycerol 3-phosphate <=> 1-Acyl-sn-glycerol 3-phosphate + Orthophosphate (R12241, EC 2.3.1.275). Catalysed by acyl phosphate:glycerol-3-phosphate acyltransferase: P40081_23780.
- D-Ribulose 5-phosphate <=> D-Xylulose 5-phosphate (R01529, EC 5.1.3.1). Catalysed by ribulose-phosphate 3-epimerase: P40081_15965.
- 2-Polyprenyl-6-methoxy-1,4-benzoquinone <=> 2-Polyprenyl-3-methyl-6-methoxy-1,4-benzoquinone. 2-Polyprenyl-6-methoxy-1,4-benzoquinone + S-Adenosyl-L-methionine <=> 2-Polyprenyl-3-methyl-6-methoxy-1,4-benzoquinone + S-Adenosyl-L-homocysteine (R08774). Catalysed by demethylmenaquinone methyltransferase / 2-methoxy-6-polyprenyl-1,4-benzoquinol methylase: P40081_23720.
- D-Fructose 6-phosphate <=> D-Fructose 1,6-bisphosphate. ATP + D-Fructose 6-phosphate <=> ADP + D-Fructose 1,6-bisphosphate (R00756, EC 2.7.1.11). Catalysed by 6-phosphofructokinase 1: P40081_12735; 6-phosphofructokinase 2: P40081_10300.
- D-Fructose 1,6-bisphosphate <=> Glycerone phosphate + D-Glyceraldehyde 3-phosphate (R01068, EC 4.1.2.13). Catalysed by fructose-bisphosphate aldolase, class I: P40081_11785; fructose-bisphosphate aldolase, class II: P40081_00595, P40081_32850.
- D-Glyceraldehyde 3-phosphate <=> Glycerone phosphate (R01015, EC 5.3.1.1). Catalysed by triosephosphate isomerase (TIM): tpiA (P40081_00910).
- D-Glyceraldehyde 3-phosphate <=> 3-Phospho-D-glyceroyl phosphate. D-Glyceraldehyde 3-phosphate + Orthophosphate + NAD+ <=> 3-Phospho-D-glyceroyl phosphate + NADH + H+ (R01061, EC 1.2.1.12). Catalysed by glyceraldehyde 3-phosphate dehydrogenase (phosphorylating): P40081_00900.
- D-Glyceraldehyde 3-phosphate + D-Fructose 6-phosphate <=> D-Erythrose 4-phosphate + D-Xylulose 5-phosphate. D-Fructose 6-phosphate + D-Glyceraldehyde 3-phosphate <=> D-Erythrose 4-phosphate + D-Xylulose 5-phosphate (R01067, EC 2.2.1.1). Catalysed by transketolase: P40081_07275, P40081_27900, P40081_27905.
- D-Glyceraldehyde 3-phosphate + Sedoheptulose 7-phosphate <=> D-Xylulose 5-phosphate + D-Ribose 5-phosphate. Sedoheptulose 7-phosphate + D-Glyceraldehyde 3-phosphate <=> D-Ribose 5-phosphate + D-Xylulose 5-phosphate (R01641, EC 2.2.1.1). Catalysed by transketolase: P40081_07275, P40081_27900, P40081_27905.
- D-Ribose 5-phosphate <=> 5-Phospho-alpha-D-ribose 1-diphosphate. ATP + D-Ribose 5-phosphate <=> AMP + 5-Phospho-alpha-D-ribose 1-diphosphate (R01049, EC 2.7.6.1). Catalysed by ribose-phosphate pyrophosphokinase: P40081_00205, P40081_00805.
- D-Ribose 5-phosphate <=> D-Ribulose 5-phosphate (R01056, EC 5.3.1.6). Catalysed by ribose 5-phosphate isomerase A: P40081_16255.
- D-Glyceraldehyde 3-phosphate + Sedoheptulose 7-phosphate <=> D-Erythrose 4-phosphate + D-Fructose 6-phosphate. Sedoheptulose 7-phosphate + D-Glyceraldehyde 3-phosphate <=> D-Erythrose 4-phosphate + D-Fructose 6-phosphate (R08575, EC 2.2.1.2). Catalysed by transaldolase: P40081_16235.
- D-Fructose 6-phosphate <=> D-Fructose 1,6-bisphosphate. D-Fructose 1,6-bisphosphate + H2O <=> D-Fructose 6-phosphate + Orthophosphate (R00762, EC 3.1.3.11). Catalysed by fructose-1,6-bisphosphatase II: glpX (P40081_06325).
- L-2-Aminoadipate <=> 2-Oxoadipate. L-2-Aminoadipate + 2-Oxoglutarate <=> 2-Oxoadipate + L-Glutamate (R01939, EC 2.6.1.39). Catalysed by 2-aminoadipate transaminase: P40081_10470, P40081_29080.
- 2-Oxoadipate <=> Glutaryl-CoA. 2-Oxoadipate + CoA + NAD+ <=> Glutaryl-CoA + CO2 + NADH + H+ (R01933, EC 1.2.1.-). Catalysed by dihydrolipoyl dehydrogenase: P40081_20545, P40081_24380; 2-oxoglutarate dehydrogenase E2 component (dihydrolipoamide succinyltransferase): P40081_02315.
- Deacetylcephalosporin C <=> Cephalosporin C. Cephalosporin C + H2O <=> Deacetylcephalosporin C + Acetate (R03062, EC 3.1.1.41). Catalysed by cephalosporin-C deacetylase: P40081_14100, P40081_26370, P40081_32905.
- Indole <=> L-Tryptophan. L-Serine + Indole <=> L-Tryptophan + H2O (R00674, EC 4.2.1.20). Catalysed by tryptophan synthase alpha chain: P40081_23640; tryptophan synthase beta chain: P40081_23645.
- meso-2,6-Diaminoheptanedioate <=> L-2-Amino-6-oxoheptanedioate. meso-2,6-Diaminoheptanedioate + NADP+ + H2O <=> L-2-Amino-6-oxoheptanedioate + Ammonia + NADPH + H+ (R02755, EC 1.4.1.16). Catalysed by diaminopimelate dehydrogenase: P40081_16835.
- Urea-1-carboxylate <=> CO2. Urea-1-carboxylate + H2O <=> 2 CO2 + 2 Ammonia (R00005, EC 3.5.1.54). Catalysed by allophanate hydrolase: P40081_35865.
- L-Arginine <=> Agmatine. L-Arginine <=> Agmatine + CO2 (R00566, EC 4.1.1.19). Catalysed by arginine decarboxylase: P40081_15630.
- Agmatine <=> N-Carbamoylputrescine. Agmatine + H2O <=> N-Carbamoylputrescine + Ammonia (R01416, EC 3.5.3.12). Catalysed by agmatine deiminase: P40081_02125, P40081_05595.
- Agmatine <=> N1-[(S)-3-amino-3-carboxypropyl]agmatine. N1-[(S)-3-amino-3-carboxypropyl]agmatine + NADP+ + H2O <=> Agmatine + L-Aspartate 4-semialdehyde + NADPH + H+ (R13291, EC 1.5.1.55). Catalysed by carboxyaminopropylagmatine dehydrogenase: P40081_12175.
- Prephenate <=> 3-(4-Hydroxyphenyl)pyruvate. Prephenate + NAD+ <=> 3-(4-Hydroxyphenyl)pyruvate + CO2 + NADH + H+ (R01728, EC 1.3.1.12). Catalysed by prephenate dehydrogenase: P40081_23630.
- Isocitrate <=> Oxalosuccinate. Isocitrate + NADP+ <=> Oxalosuccinate + NADPH + H+ (R01899, EC 1.1.1.42). Catalysed by isocitrate dehydrogenase: P40081_11420.
- Oxalosuccinate <=> 2-Oxoglutarate. Oxalosuccinate <=> 2-Oxoglutarate + CO2 (R00268, EC 1.1.1.42). Catalysed by isocitrate dehydrogenase: P40081_11420.
- (S)-Malate <=> Oxaloacetate. (S)-Malate + Quinone <=> Oxaloacetate + Hydroquinone (R00361, EC 1.1.5.4). Catalysed by malate dehydrogenase (quinone): P40081_37055.
- (S)-Malate <=> Fumarate. (S)-Malate <=> Fumarate + H2O (R01082, EC 4.2.1.2). Catalysed by fumarate hydratase, class I: P40081_11480.
- D-Glucose 1-phosphate <=> alpha-D-Glucose 6-phosphate (R00959, EC 5.4.2.2). Catalysed by phosphoglucomutase: P40081_35020.
- alpha-D-Glucose 6-phosphate <=> beta-D-Glucose 6-phosphate (R02739, EC 5.3.1.9). Catalysed by glucose-6-phosphate isomerase: P40081_07300.
- beta-D-Glucose 6-phosphate <=> D-Glucono-1,5-lactone 6-phosphate. beta-D-Glucose 6-phosphate + NADP+ <=> D-Glucono-1,5-lactone 6-phosphate + NADPH + H+ (R02736, EC 1.1.1.363, 1.1.1.49). Catalysed by glucose-6-phosphate 1-dehydrogenase: P40081_21125, P40081_32370.
- D-Glucono-1,5-lactone 6-phosphate <=> 6-Phospho-D-gluconate. D-Glucono-1,5-lactone 6-phosphate + H2O <=> 6-Phospho-D-gluconate (R02035, EC 3.1.1.31). Catalysed by 6-phosphogluconolactonase: P40081_02545, P40081_16195.
- 6-Phospho-D-gluconate <=> D-Ribulose 5-phosphate. 6-Phospho-D-gluconate + NADP+ <=> D-Ribulose 5-phosphate + CO2 + NADPH + H+ (R01528, EC 1.1.1.44). Catalysed by 6-phosphogluconate dehydrogenase: P40081_15645, P40081_21120.
- 6-Phospho-D-gluconate <=> D-Ribulose 5-phosphate. 6-Phospho-D-gluconate + NAD+ <=> D-Ribulose 5-phosphate + CO2 + NADH + H+ (R10221, EC 1.1.1.343). Catalysed by 6-phosphogluconate dehydrogenase: P40081_15645, P40081_21120.
- beta-D-Glucose 6-phosphate <=> D-Glucono-1,5-lactone 6-phosphate. beta-D-Glucose 6-phosphate + NAD+ <=> D-Glucono-1,5-lactone 6-phosphate + NADH + H+ (R10907, EC 1.1.1.363). Catalysed by glucose-6-phosphate 1-dehydrogenase: P40081_21125, P40081_32370.
- alpha-D-Glucose 6-phosphate <=> beta-D-Fructose 6-phosphate (R02740, EC 5.3.1.9). Catalysed by glucose-6-phosphate isomerase: P40081_07300.
- alpha-D-Glucose 6-phosphate <=> D-Fructose 6-phosphate (R13199, EC 5.3.1.9). Catalysed by glucose-6-phosphate isomerase: P40081_07300.
- D-Glucose 1-phosphate <=> D-Glucose 6-phosphate (R08639, EC 5.4.2.2). Catalysed by phosphoglucomutase: P40081_35020.
- D-Glucose 6-phosphate <=> D-Glucose. ATP + D-Glucose <=> ADP + D-Glucose 6-phosphate (R00299, EC 2.7.1.2). Catalysed by glucokinase: P40081_00840, P40081_06570, P40081_17385.
- D-Gluconic acid <=> 6-Phospho-D-gluconate. ATP + D-Gluconic acid <=> ADP + 6-Phospho-D-gluconate (R01737, EC 2.7.1.12). Catalysed by gluconokinase: P40081_00755.
- D-Glucose 6-phosphate <=> D-Fructose 6-phosphate (R00771, EC 5.3.1.9). Catalysed by glucose-6-phosphate isomerase: P40081_07300.
- 1D-myo-Inositol 3-phosphate <=> myo-Inositol. 1D-myo-Inositol 3-phosphate + H2O <=> myo-Inositol + Orthophosphate (R01187, EC 3.1.3.25). Catalysed by myo-inositol-1(or 4)-monophosphatase: P40081_03545, P40081_28750.
- myo-Inositol <=> 2,4,6/3,5-Pentahydroxycyclohexanone. myo-Inositol + NAD+ <=> 2,4,6/3,5-Pentahydroxycyclohexanone + NADH + H+ (R01183, EC 1.1.1.18). Catalysed by myo-inositol 2-dehydrogenase / D-chiro-inositol 1-dehydrogenase: P40081_11740, P40081_35515.
- Starch <=> D-Glucose 1-phosphate. Starch + Orthophosphate <=> Amylose + D-Glucose 1-phosphate (R02111, EC 2.4.1.1). Catalysed by glycogen phosphorylase: P40081_03365, P40081_04870; pullulanase: P40081_02095, P40081_10735.
- Starch <=> Maltose + Dextrin. Starch <=> Dextrin + Maltose (R02112, EC 3.2.1.1, 3.2.1.133). Catalysed by alpha-amylase: P40081_20860, P40081_35745; cyclomaltodextrinase / maltogenic alpha-amylase / neopullulanase: P40081_10740, P40081_20420, P40081_29615, P40081_31870.
- Maltodextrin <=> Maltose. Maltodextrin + H2O <=> Maltose (R11262, EC 3.2.1.1, 3.2.1.133). Catalysed by alpha-amylase: P40081_20860, P40081_35745; cyclomaltodextrinase / maltogenic alpha-amylase / neopullulanase: P40081_10740, P40081_20420, P40081_29615, P40081_31870.
- L-Homoserine <=> O-Succinyl-L-homoserine. Succinyl-CoA + L-Homoserine <=> CoA + O-Succinyl-L-homoserine (R01777, EC 2.3.1.46). Catalysed by homoserine O-succinyltransferase/O-acetyltransferase: P40081_10310.
- O-Succinyl-L-homoserine <=> Succinate + L-Cystathionine. O-Succinyl-L-homoserine + L-Cysteine <=> L-Cystathionine + Succinate (R03260, EC 2.5.1.48). Catalysed by cystathionine gamma-synthase: P40081_10315.
- Succinate <=> Succinyl-CoA. ATP + Succinate + CoA <=> ADP + Orthophosphate + Succinyl-CoA (R00405, EC 6.2.1.5). Catalysed by succinyl-CoA synthetase alpha subunit: P40081_21945; succinyl-CoA synthetase beta subunit: sucC (P40081_21950).
- Succinate <=> Fumarate. Quinone + Succinate <=> Hydroquinone + Fumarate (R02164, EC 1.3.5.1). Catalysed by succinate dehydrogenase flavoprotein subunit: sdhA (P40081_31425); succinate dehydrogenase iron-sulfur subunit: sdhB (P40081_31420); succinate dehydrogenase cytochrome b subunit: P40081_31430.
- L-Threonine <=> 2-Oxobutanoate. L-Threonine <=> 2-Oxobutanoate + Ammonia (R00996, EC 4.3.1.19). Catalysed by threonine dehydratase: P40081_03830.
- Fe-coproporphyrin III <=> Coproporphyrin III. Fe-coproporphyrin III + 2 H+ <=> Coproporphyrin III + Fe2+ (R11329, EC 4.99.1.9). Catalysed by protoporphyrin/coproporphyrin ferrochelatase: P40081_08075, P40081_12640.
- Aminofructose 6-phosphate <=> Iminoerythrose 4-phosphate. Aminofructose 6-phosphate + D-Ribose 5-phosphate <=> Iminoerythrose 4-phosphate + Sedoheptulose 7-phosphate (R06590, EC 2.2.1.1). Catalysed by transketolase: P40081_07275, P40081_27900, P40081_27905.
- 4,4'-Diaponeurosporene <=> 4,4'-Diaponeurosporenic acid. 4,4'-Diaponeurosporene + 3 Reduced acceptor + 3 Oxygen <=> 4,4'-Diaponeurosporenic acid + 3 Acceptor + 4 H2O (R07654). Catalysed by diapolycopene oxygenase: P40081_35205.
- 4,4'-Diaponeurosporene <=> 4,4'-Diapolycopene. 4,4'-Diaponeurosporene + FAD <=> 4,4'-Diapolycopene + FADH2 (R09746, EC 1.3.8.2). Catalysed by 4,4'-diapophytoene desaturase: P40081_35235.
- 4,4'-Diapolycopene <=> 4,4'-Diapolycopenedial. 4,4'-Diapolycopene + 4 Reduced acceptor + 4 Oxygen <=> 4,4'-Diapolycopenedial + 4 Acceptor + 6 H2O (R09671, EC 1.14.99.44). Catalysed by diapolycopene oxygenase: P40081_35205.
- AMP <=> ADP. ATP + AMP <=> 2 ADP (R00127, EC 2.7.4.3). Catalysed by adenylate kinase: P40081_34065.
- IMP <=> 1-(5'-Phosphoribosyl)-5-formamido-4-imidazolecarboxamide. IMP + H2O <=> 1-(5'-Phosphoribosyl)-5-formamido-4-imidazolecarboxamide (R01127, EC 3.5.4.10). Catalysed by phosphoribosylaminoimidazolecarboxamide formyltransferase / IMP cyclohydrolase: purH (P40081_03800).
- IMP <=> Xanthosine 5'-phosphate. IMP + NAD+ + H2O <=> Xanthosine 5'-phosphate + NADH + H+ (R01130, EC 1.1.1.205). Catalysed by IMP dehydrogenase: P40081_00415, P40081_30355.
- Xanthosine 5'-phosphate <=> Xanthine. Xanthosine 5'-phosphate + Diphosphate <=> Xanthine + 5-Phospho-alpha-D-ribose 1-diphosphate (R02142, EC 2.4.2.22, 2.4.2.8). Catalysed by hypoxanthine phosphoribosyltransferase: P40081_00305, P40081_30360; xanthine phosphoribosyltransferase: P40081_03005, P40081_12925, P40081_36235.
- Xanthosine 5'-phosphate <=> Xanthosine. Xanthosine 5'-phosphate + H2O <=> Xanthosine + Orthophosphate (R02719, EC 3.1.3.5). Catalysed by 5'-nucleotidase: P40081_10940; 2',3'-cyclic-nucleotide 2'-phosphodiesterase / 3'-nucleotidase / 5'-nucleotidase: P40081_10335, P40081_24445.
- Xanthosine <=> Xanthine. Xanthosine + Orthophosphate <=> Xanthine + alpha-D-Ribose 1-phosphate (R02297, EC 2.4.2.1). Catalysed by purine-nucleoside phosphorylase: P40081_24300, P40081_24305; purine/pyrimidine-nucleoside phosphorylase: P40081_07280.
- L-Asparagine <=> L-Aspartate. L-Asparagine + H2O <=> L-Aspartate + Ammonia (R00485, EC 3.5.1.1). Catalysed by L-asparaginase: P40081_22875.
- Sulfate <=> Adenylyl sulfate. ATP + Sulfate <=> Diphosphate + Adenylyl sulfate (R00529, EC 2.7.7.4). Catalysed by sulfate adenylyltransferase: sat (P40081_33995).
- L-Asparagine <=> L-Aspartate. ATP + L-Aspartate + L-Glutamine + H2O <=> AMP + Diphosphate + L-Asparagine + L-Glutamate (R00578, EC 6.3.5.4). Catalysed by asparagine synthase (glutamine-hydrolysing): P40081_04660, P40081_30815.
- N-Acetylornithine <=> L-Ornithine. N-Acetylornithine + H2O <=> Acetate + L-Ornithine (R00669, EC 3.5.1.16). Catalysed by acetylornithine deacetylase: P40081_19225.
- (S)-Lactate <=> Pyruvate. (S)-Lactate + NAD+ <=> Pyruvate + NADH + H+ (R00703, EC 1.1.1.27). Catalysed by L-lactate dehydrogenase: ldh (P40081_02530), P40081_20220.
- Ethanol <=> Acetaldehyde. Ethanol + NADP+ <=> Acetaldehyde + NADPH + H+ (R00746, EC 1.1.1.2). Catalysed by alcohol dehydrogenase (NADP+): P40081_08520.
- Ethanol <=> Acetaldehyde. Ethanol + NAD+ <=> Acetaldehyde + NADH + H+ (R00754, EC 1.1.1.1). Catalysed by S-(hydroxymethyl)glutathione dehydrogenase / alcohol dehydrogenase: P40081_20080, P40081_21210; acetaldehyde dehydrogenase / alcohol dehydrogenase: P40081_24790.
- 5-Phosphoribosylamine <=> 5-Phospho-alpha-D-ribose 1-diphosphate. 5-Phosphoribosylamine + Diphosphate + L-Glutamate <=> L-Glutamine + 5-Phospho-alpha-D-ribose 1-diphosphate + H2O (R01072, EC 2.4.2.14). Catalysed by amidophosphoribosyltransferase: P40081_03780.
- L-Leucine <=> 4-Methyl-2-oxopentanoate. L-Leucine + H2O + NAD+ <=> 4-Methyl-2-oxopentanoate + Ammonia + NADH + H+ (R01088, EC 1.4.1.9). Catalysed by leucine dehydrogenase: P40081_05680.
- L-Leucine <=> 4-Methyl-2-oxopentanoate. L-Leucine + 2-Oxoglutarate <=> 4-Methyl-2-oxopentanoate + L-Glutamate (R01090, EC 2.6.1.42). Catalysed by branched-chain amino acid aminotransferase: P40081_30100.
- Butanoyl-CoA <=> Crotonoyl-CoA. Butanoyl-CoA + NAD+ <=> Crotonoyl-CoA + NADH + H+ (R01171, EC 1.3.1.44). Catalysed by enoyl-[acyl-carrier protein] reductase / trans-2-enoyl-CoA reductase (NAD+): P40081_16545, P40081_29950.
- alpha-D-Glucose <=> beta-D-Glucose (R01602, EC 5.1.3.3). Catalysed by aldose 1-epimerase: P40081_16055, P40081_31795.
- beta-D-Glucose <=> beta-D-Glucose 6-phosphate. ATP + beta-D-Glucose <=> ADP + beta-D-Glucose 6-phosphate (R01600, EC 2.7.1.2). Catalysed by glucokinase: P40081_00840, P40081_06570, P40081_17385.
- Apo-[acyl-carrier protein] <=> Acyl-carrier protein. CoA + Apo-[acyl-carrier protein] <=> Adenosine 3',5'-bisphosphate + Acyl-carrier protein (R01625, EC 2.7.8.7). Catalysed by holo-[acyl-carrier protein] synthase: P40081_03430.
- alpha-D-Glucose <=> alpha-D-Glucose 6-phosphate. ATP + alpha-D-Glucose <=> ADP + alpha-D-Glucose 6-phosphate (R01786, EC 2.7.1.2). Catalysed by glucokinase: P40081_00840, P40081_06570, P40081_17385.
- N-Acetylornithine <=> N-Acetyl-L-glutamate 5-semialdehyde. N-Acetylornithine + 2-Oxoglutarate <=> N-Acetyl-L-glutamate 5-semialdehyde + L-Glutamate (R02283, EC 2.6.1.11). Catalysed by acetylornithine/N-succinyldiaminopimelate aminotransferase: P40081_34815.
- Bilirubin beta-diglucuronide <=> D-Urobilinogen. Bilirubin beta-diglucuronide + 2 H2O + 3 Reduced acceptor <=> D-Urobilinogen + 2 D-Glucuronate + 3 Acceptor (R04979, EC 3.2.1.31). Catalysed by beta-glucuronidase: P40081_13165, P40081_26475.
- Prunasin <=> Mandelonitrile. Prunasin + H2O <=> Mandelonitrile + D-Glucose (R02558, EC 3.2.1.21). Catalysed by beta-glucosidase: P40081_01325, P40081_08995, P40081_09015, P40081_26065, P40081_26865, P40081_27590, P40081_27730, P40081_27795, P40081_30475, P40081_33330; beta-glucosidase: P40081_26920, P40081_27520, P40081_27595, P40081_27735, P40081_28135.
- (R,R)-Butane-2,3-diol <=> (R)-Acetoin. (R,R)-Butane-2,3-diol + NAD+ <=> (R)-Acetoin + NADH + H+ (R02946, EC 1.1.1.4). Catalysed by meso-butanediol dehydrogenase / (S,S)-butanediol dehydrogenase / diacetyl reductase: P40081_07370.
- Prunasin <=> Amygdalin. Prunasin + D-Glucose <=> Amygdalin + H2O (R02985, EC 3.2.1.21). Catalysed by beta-glucosidase: P40081_01325, P40081_08995, P40081_09015, P40081_26065, P40081_26865, P40081_27590, P40081_27730, P40081_27795, P40081_30475, P40081_33330; beta-glucosidase: P40081_26920, P40081_27520, P40081_27595, P40081_27735, P40081_28135.
- Links (S)-2-Methylbutanoyl-CoA and CoA. (S)-2-Methylbutanoyl-CoA + Enzyme N6-(dihydrolipoyl)lysine <=> CoA + [Dihydrolipoyllysine-residue (2-methylpropanoyl)transferase] S-(2-methylbutanoyl)dihydrolipoyllysine (R03174, EC 2.3.1.168). Catalysed by 2-oxoisovalerate dehydrogenase E2 component (dihydrolipoyl transacylase): P40081_24365.
- (S,S)-Butane-2,3-diol <=> (S)-Acetoin. (S,S)-Butane-2,3-diol + NAD+ <=> (S)-Acetoin + NADH + H+ (R03707, EC 1.1.1.76). Catalysed by meso-butanediol dehydrogenase / (S,S)-butanediol dehydrogenase / diacetyl reductase: P40081_07370.
- 5-Phosphoribosylamine <=> 5'-Phosphoribosylglycinamide. ATP + 5-Phosphoribosylamine + Glycine <=> ADP + Orthophosphate + 5'-Phosphoribosylglycinamide (R04144, EC 6.3.4.13). Catalysed by phosphoribosylamine---glycine ligase: P40081_03805.
- 5'-Phosphoribosylglycinamide <=> 5'-Phosphoribosyl-N-formylglycinamide. 10-Formyltetrahydrofolate + 5'-Phosphoribosylglycinamide <=> Tetrahydrofolate + 5'-Phosphoribosyl-N-formylglycinamide (R04325, EC 2.1.2.2). Catalysed by phosphoribosylglycinamide formyltransferase 1: P40081_03795.
- 5'-Phosphoribosyl-N-formylglycinamide <=> 2-(Formamido)-N1-(5'-phosphoribosyl)acetamidine. ATP + 5'-Phosphoribosyl-N-formylglycinamide + L-Glutamine + H2O <=> ADP + Orthophosphate + 2-(Formamido)-N1-(5'-phosphoribosyl)acetamidine + L-Glutamate (R04463, EC 6.3.5.3). Catalysed by phosphoribosylformylglycinamidine synthase subunit PurS: P40081_03765; phosphoribosylformylglycinamidine synthase subunit PurQ / glutaminase: P40081_03770; phosphoribosylformylglycinamidine synthase subunit PurL: P40081_03775.
- 2-(Formamido)-N1-(5'-phosphoribosyl)acetamidine <=> Aminoimidazole ribotide. ATP + 2-(Formamido)-N1-(5'-phosphoribosyl)acetamidine <=> ADP + Orthophosphate + Aminoimidazole ribotide (R04208, EC 6.3.3.1). Catalysed by phosphoribosylformylglycinamidine cyclo-ligase: P40081_03790.
- Aminoimidazole ribotide <=> 5-Carboxyamino-1-(5-phospho-D-ribosyl)imidazole. ATP + Aminoimidazole ribotide + HCO3- <=> ADP + Orthophosphate + 5-Carboxyamino-1-(5-phospho-D-ribosyl)imidazole (R07404, EC 6.3.4.18). Catalysed by 5-(carboxyamino)imidazole ribonucleotide synthase: P40081_03750.
- 5-Carboxyamino-1-(5-phospho-D-ribosyl)imidazole <=> 1-(5-Phospho-D-ribosyl)-5-amino-4-imidazolecarboxylate (R07405, EC 5.4.99.18). Catalysed by 5-(carboxyamino)imidazole ribonucleotide mutase: P40081_03745.
- 1-(5-Phospho-D-ribosyl)-5-amino-4-imidazolecarboxylate <=> 1-(5'-Phosphoribosyl)-5-amino-4-(N-succinocarboxamide)-imidazole. ATP + 1-(5-Phospho-D-ribosyl)-5-amino-4-imidazolecarboxylate + L-Aspartate <=> ADP + Orthophosphate + 1-(5'-Phosphoribosyl)-5-amino-4-(N-succinocarboxamide)-imidazole (R04591, EC 6.3.2.6). Catalysed by phosphoribosylaminoimidazole-succinocarboxamide synthase: P40081_03760.
- 1-(5'-Phosphoribosyl)-5-amino-4-(N-succinocarboxamide)-imidazole <=> 1-(5'-Phosphoribosyl)-5-amino-4-imidazolecarboxamide. 1-(5'-Phosphoribosyl)-5-amino-4-(N-succinocarboxamide)-imidazole <=> Fumarate + 1-(5'-Phosphoribosyl)-5-amino-4-imidazolecarboxamide (R04559, EC 4.3.2.2). Catalysed by adenylosuccinate lyase: P40081_03755.
- 1-(5'-Phosphoribosyl)-5-amino-4-imidazolecarboxamide <=> 1-(5'-Phosphoribosyl)-5-formamido-4-imidazolecarboxamide. 10-Formyltetrahydrofolate + 1-(5'-Phosphoribosyl)-5-amino-4-imidazolecarboxamide <=> Tetrahydrofolate + 1-(5'-Phosphoribosyl)-5-formamido-4-imidazolecarboxamide (R04560, EC 2.1.2.3). Catalysed by phosphoribosylaminoimidazolecarboxamide formyltransferase / IMP cyclohydrolase: purH.
- 5'-Phosphoribosylglycinamide <=> 5'-Phosphoribosyl-N-formylglycinamide. Formate + ATP + 5'-Phosphoribosylglycinamide <=> ADP + Orthophosphate + 5'-Phosphoribosyl-N-formylglycinamide (R06974, EC 6.3.1.21). Catalysed by phosphoribosylglycinamide formyltransferase 2: purT (P40081_23355).
- 2-Octaprenyl-6-methoxy-1,4-benzoquinone <=> 2-Octaprenyl-3-methyl-6-methoxy-1,4-benzoquinone. 2-Octaprenyl-6-methoxy-1,4-benzoquinone + S-Adenosyl-L-methionine <=> 2-Octaprenyl-3-methyl-6-methoxy-1,4-benzoquinone + S-Adenosyl-L-homocysteine (R04990). Catalysed by demethylmenaquinone methyltransferase / 2-methoxy-6-polyprenyl-1,4-benzoquinol methylase: P40081_23720.
- meso-2,3-Butanediol <=> (R)-Acetoin. meso-2,3-Butanediol + NAD+ <=> (R)-Acetoin + NADH + H+ (R10505, EC 1.1.1.-). Catalysed by meso-butanediol dehydrogenase / (S,S)-butanediol dehydrogenase / diacetyl reductase: P40081_07370.
- Links Sinigrin and Sinigrin-6-phosphate. Sinigrin + Protein N(pi)-phospho-L-histidine <=> Sinigrin-6-phosphate + Protein histidine (R13791, EC 2.7.1.-). Catalysed by beta-glucoside PTS system EIICBA component: P40081_09540, P40081_10920, P40081_16745, P40081_22400, P40081_26975, P40081_27200, P40081_28180.
- UDP-glucose <=> D-Glucose 1-phosphate. UTP + D-Glucose 1-phosphate <=> Diphosphate + UDP-glucose (R00289, EC 2.7.7.9). Catalysed by UTP--glucose-1-phosphate uridylyltransferase: P40081_05770, P40081_34520.
- D-Fructose <=> D-Fructose 6-phosphate. ATP + D-Fructose <=> ADP + D-Fructose 6-phosphate (R00760, EC 2.7.1.4). Catalysed by fructokinase: P40081_10290, P40081_19355, P40081_27220.
- Sucrose <=> D-Fructose. Sucrose + H2O <=> D-Fructose + D-Glucose (R00801, EC 3.2.1.20, 3.2.1.26). Catalysed by alpha-glucosidase: P40081_02960; beta-fructofuranosidase: P40081_19360, P40081_27110, P40081_27155, P40081_29685, P40081_29690, P40081_32885.
- (S)-3-Methyl-2-oxopentanoic acid + Enzyme N6-(lipoyl)lysine <=> [Dihydrolipoyllysine-residue (2-methylpropanoyl)transferase] S-(2-methylbutanoyl)dihydrolipoyllysine + CO2 (R04225, EC 1.2.4.4). Catalysed by 2-oxoisovalerate dehydrogenase E1 component subunit alpha: P40081_24375; 2-oxoisovalerate dehydrogenase E1 component subunit beta: P40081_24370.
- Enzyme N6-(dihydrolipoyl)lysine + NAD+ <=> Enzyme N6-(lipoyl)lysine + NADH + H+ (R07618, EC 1.8.1.4). Catalysed by dihydrolipoyl dehydrogenase: P40081_20545, P40081_24380.
- Sinigrin-6-phosphate + H2O <=> Allyl isothiocyanate + Sulfate + D-Glucose 6-phosphate (R13792, EC 3.2.1.86). Catalysed by 6-phospho-beta-glucosidase: P40081_09545, P40081_10925, P40081_16750, P40081_26970, P40081_27990, P40081_28175, P40081_32180.

Other genes on the map
- P40081_17130: phosphate acyltransferase [K03621; EC 2.3.1.274]
- P40081_02130: carbon-nitrogen hydrolase [K12251; EC 3.5.1.53]

Modules complete in this genome
- Lysine biosynthesis, DAP aminotransferase pathway, aspartate => lysine (M00527)
- Valine/isoleucine biosynthesis, pyruvate => valine / 2-oxobutanoate => isoleucine (M00019)
- Cysteine biosynthesis, serine => cysteine (M00021)
- Shikimate pathway, phosphoenolpyruvate + erythrose-4P => chorismate (M00022)
- Riboflavin biosynthesis, plants and bacteria, GTP => riboflavin/FMN/FAD (M00125)
- C10-C20 isoprenoid biosynthesis, bacteria (M00364)
- Histidine biosynthesis, PRPP => histidine (M00026)
- Pantothenate biosynthesis, valine/L-aspartate => pantothenate (M00119)
- Threonine biosynthesis, aspartate => homoserine => threonine (M00018)
- C5 isoprenoid biosynthesis, non-mevalonate pathway (M00096)
- Leucine biosynthesis, 2-oxoisovalerate => 2-oxoisocaproate (M00432)
- dTDP-L-Rha biosynthesis, Glc-1P => dTDP-L-Rha (M00793)
